Model Exported from COBRA Toolbox (emilpaulitz/PCM): MetaCyc:L-ornithine biosynthesis I
Organism: an organism or community that the file does not name
13 reactions and 6 genes.

- [FA0705] CoA 2:0 [Acetyl coenzyme A] + Glutamate + H+, proton + 23.9241 prot_Q84JF4 -> N-Acetyl-L-glutamate + Coenzyme A in the chloroplast. acetyl-CoA:L-glutamate N-acetyltransferase (EC 2.3.1.1), encoded by At2g22910.
- N-Acetyl-L-glutamate + Coenzyme A + 23.9241 prot_Q84JF4 -> [FA0705] CoA 2:0 [Acetyl coenzyme A] + Glutamate + H+, proton in the chloroplast. acetyl-CoA:L-glutamate N-acetyltransferase (reversible) (EC 2.3.1.1), encoded by At2g22910.
- [FA0705] CoA 2:0 [Acetyl coenzyme A] + Glutamate + H+, proton + 17.3483 prot_Q9ZUR7 -> N-Acetyl-L-glutamate + Coenzyme A in the chloroplast. acetyl-CoA:L-glutamate N-acetyltransferase (EC 2.3.1.1), encoded by At2g37500.
- N-Acetyl-L-glutamate + Coenzyme A + 17.3483 prot_Q9ZUR7 -> [FA0705] CoA 2:0 [Acetyl coenzyme A] + Glutamate + H+, proton in the chloroplast. acetyl-CoA:L-glutamate N-acetyltransferase (reversible) (EC 2.3.1.1), encoded by At2g37500.
- [FA0705] CoA 2:0 [Acetyl coenzyme A] + Glutamate + H+, proton + 24.0011 prot_B5X4Z4 -> N-Acetyl-L-glutamate + Coenzyme A in the chloroplast. acetyl-CoA:L-glutamate N-acetyltransferase (EC 2.3.1.1), encoded by At4g37670.
- N-Acetyl-L-glutamate + Coenzyme A + 24.0011 prot_B5X4Z4 -> [FA0705] CoA 2:0 [Acetyl coenzyme A] + Glutamate + H+, proton in the chloroplast. acetyl-CoA:L-glutamate N-acetyltransferase (reversible) (EC 2.3.1.1), encoded by At4g37670.
- Glutamate + N-Acetyl-L-glutamate 5-semialdehyde + 7.26935 prot_G00110 -> alpha-Ketoglutarate, 2-Oxoglutarate + H+, proton + N-Acetylornithine in the chloroplast. N2-Acetyl-L-ornithine:2-oxoglutarate aminotransferase (reversible) (EC 2.6.1.11), encoded by ATZin9_1G72180.
- alpha-Ketoglutarate, 2-Oxoglutarate + H+, proton + N-Acetylornithine + 7.26935 prot_G00110 -> Glutamate + N-Acetyl-L-glutamate 5-semialdehyde in the chloroplast. N2-Acetyl-L-ornithine:2-oxoglutarate aminotransferase (EC 2.6.1.11), encoded by ATZin9_1G72180.
- Nicotinamide adenine dinucleotide phosphate + Orthophosphate + H+, proton + N-Acetyl-L-glutamate 5-semialdehyde + 6.94393 prot_G00601 -> Nicotinamide adenine dinucleotide phosphate - reduced + N-Acetyl-L-glutamate 5-phosphate in the chloroplast. N-acetyl-L-glutamate-5-semialdehyde:NADP+ 5-oxidoreductase (phosphrylating) (EC 1.2.1.38), encoded by ATZin9_2G21060.
- Adenosine 5-diphosphate + N-Acetyl-L-glutamate 5-phosphate + 0.04492 prot_G00752 -> Adenosine 5-triphosphate + H+, proton + N-Acetyl-L-glutamate in the chloroplast. ATP:N-acetyl-L-glutamate 5-phosphotransferase (reversible) (EC 2.7.2.8), encoded by ATZin9_3G52680.
- Adenosine 5-triphosphate + H+, proton + N-Acetyl-L-glutamate + 0.04492 prot_G00752 -> Adenosine 5-diphosphate + N-Acetyl-L-glutamate 5-phosphate in the chloroplast. ATP:N-acetyl-L-glutamate 5-phosphotransferase (EC 2.7.2.8), encoded by ATZin9_3G52680.
- Nicotinamide adenine dinucleotide phosphate - reduced + N-Acetyl-L-glutamate 5-phosphate + 6.94393 prot_G00601 -> Nicotinamide adenine dinucleotide phosphate + Orthophosphate + H+, proton + N-Acetyl-L-glutamate 5-semialdehyde in the chloroplast. N-acetyl-L-glutamate-5-semialdehyde:NADP+ 5-oxidoreductase (phosphrylating) (reversible) (EC 1.2.1.38), encoded by ATZin9_2G21060.
- H2O, water + N-Acetylornithine + 0.447453 prot_standard -> Acetate + L-Ornithine + H+, proton in the chloroplast. N2-acetyl-L-ornithine amidohydrolase (EC 3.5.1.14, 3.5.1.16), no gene assigned. Evidence and GPR from Uniprot or BRENDA

Genes: At2g22910, At2g37500, At4g37670, ATZin9_1G72180, ATZin9_3G52680, ATZin9_2G21060